Path2Models BMID000000141614: Amino sugar and nucleotide sugar metabolism
Organism: Acetobacter pasteurianus IFO 3283-22
21 reactions and 17 genes.
The model assigns no subsystems; reactions are grouped by the KEGG pathway of their KEGG reaction, so a group may be only a fragment of its pathway. Arrows are two-way because the pipeline did not curate directions.

1. UTP:alpha-D-glucose-1-phosphate uridylyltransferase, EC 2.7.7.9
   H(+) + diphosphate(3-) + UDP-D-glucose(2-) ⇌ H(+) + UTP (3-) + alpha-D-glucose 1-phosphate(2-)  (intracellular)
   Genes: APA22_11170
   KEGG R00289

2. alpha-D-Glucose 1-phosphate 1,6-phosphomutase, EC 5.4.2.10, 5.4.2.2, 5.4.2.5, 5.4.2.6, 5.4.2.8
   alpha-D-glucose 6-phosphate(2-) ⇌ alpha-D-glucose 1-phosphate(2-)  (intracellular)
   Genes: APA22_15810
   KEGG R00959

3. UTP:N-acetyl-alpha-D-glucosamine-1-phosphate uridylyltransferase, EC 2.7.7.23
   H(+) + diphosphate(3-) + UDP-N-acetyl-alpha-D-glucosamine(2-) ⇌ H(+) + UTP (3-) + N-acetyl-alpha-D-glucosamine 1-phosphate(2-)  (intracellular)
   Genes: APA22_16150
   KEGG R00416

4. Acetyl-CoA:D-glucosamine-1-phosphate N-acetyltransferase, EC 2.3.1.157
   H(+) + CoA + N-acetyl-alpha-D-glucosamine 1-phosphate(2-) ⇌ acetyl-CoA(4-) + alpha-D-glucosamine 1-phosphate(1-)  (intracellular)
   Genes: APA22_16150
   KEGG R05332

5. acetyl-CoA:D-glucosamine-6-phosphate N-acetyltransferase, EC 2.3.1.4
   H(+) + CoA + N-acetyl-D-glucosamine 6-phosphate ⇌ acetyl-CoA(4-) + 2-ammonio-2-deoxy-D-glucopyranose 6-phosphate(1-)  (intracellular)
   Genes: APA22_00490
   KEGG R02058

6. L-glutamine:D-fructose-6-phosphate isomerase (deaminating), EC 2.6.1.16
   L-glutamine zwitterion + beta-D-fructofuranose 6-phosphate(2-) ⇌ 2-ammonio-2-deoxy-D-glucopyranose 6-phosphate(1-) + L-glutamate  (intracellular)
   Genes: APA22_16160
   KEGG R00768

7. N-Acetyl-D-glucosamine-6-phosphate amidohydrolase, EC 3.5.1.25
   H2O + N-acetyl-D-glucosamine 6-phosphate ⇌ acetate + 2-ammonio-2-deoxy-D-glucopyranose 6-phosphate(1-)  (intracellular)
   Genes: APA22_00490
   KEGG R02059

8. D-Glucosamine 1-phosphate 1,6-phosphomutase, EC 5.4.2.10, 5.4.2.2
   alpha-D-glucosamine 1-phosphate(1-) ⇌ 2-ammonio-2-deoxy-D-glucopyranose 6-phosphate(1-)  (intracellular)
   Genes: APA22_26140
   KEGG R02060

9. D-glucosamine-6-phosphate aminohydrolase (ketol isomerizing), EC 3.5.99.6
   H2O + 2-ammonio-2-deoxy-D-glucopyranose 6-phosphate(1-) ⇌ NH4(+) + beta-D-fructofuranose 6-phosphate(2-)  (intracellular)
   Genes: APA22_16160
   KEGG R00765

10. alpha-D-Glucose 6-phosphate ketol-isomerase, EC 5.3.1.9
   beta-D-fructofuranose 6-phosphate(2-) ⇌ alpha-D-glucose 6-phosphate(2-)  (intracellular)
   Genes: APA22_23120
   KEGG R02740

11. ATP:D-fructose 6-phosphotransferase, EC 2.7.1.1, 2.7.1.4
   H(+) + ADP + beta-D-fructofuranose 6-phosphate(2-) ⇌ beta-D-fructofuranose + ATP  (intracellular)
   Genes: APA22_14900
   KEGG R00760, R00867

12. D-mannose-6-phosphate aldose-ketose-isomerase, EC 5.3.1.8
   beta-D-fructofuranose 6-phosphate(2-) ⇌ D-mannopyranose 6-phosphate(2-)  (intracellular)
   Genes: APA22_06900
   KEGG R00772, R01819

13. D-mannose 6-phosphate 1,6-phosphomutase, EC 5.4.2.8
   alpha-D-mannose 1-phosphate(2-) ⇌ D-mannopyranose 6-phosphate(2-)  (intracellular)
   Genes: APA22_11180
   KEGG R01818

14. UDP-glucose 4-epimerase, EC 5.1.3.2
   UDP-D-glucose(2-) ⇌ UDP-alpha-D-galactose  (intracellular)
   Genes: APA22_08610
   KEGG R00291

15. UDP-glucuronate 4-epimerase, EC 5.1.3.6
   UDP-alpha-D-galacturonate ⇌ UDP-alpha-D-glucuronate(3-)  (intracellular)
   Genes: APA22_24140
   KEGG R01385

16. UDP-glucose:NAD+ 6-oxidoreductase, EC 1.1.1.22
   H2O + UDP-D-glucose(2-) + 2 NAD(+) ⇌ 3 H(+) + 2 NADH(2-) + UDP-alpha-D-glucuronate(3-)  (intracellular)
   Genes: APA22_17690
   KEGG R00286

17. UDP-N-acetylmuramate:NADP+ oxidoreductase, EC 1.1.1.158
   H(+) + NADH(2-) + UDP-N-acetyl-3-O-(1-carboxylatovinyl)-alpha-D-glucosamine ⇌ UDP-N-acetyl-alpha-D-muramate + NAD(+)  (intracellular)
   Genes: APA22_19010
   KEGG R03191

18. UDP-N-acetylmuramate:NADP+ oxidoreductase, EC 1.1.1.158
   H(+) + UDP-N-acetyl-3-O-(1-carboxylatovinyl)-alpha-D-glucosamine + NADPH ⇌ NADP(+) + UDP-N-acetyl-alpha-D-muramate  (intracellular)
   Genes: APA22_19010
   KEGG R03192

19. Phosphoenolpyruvate:UDP-N-acetyl-D-glucosamine 1-carboxyvinyl-transferase, EC 2.5.1.7
   UDP-N-acetyl-alpha-D-glucosamine(2-) + phosphoenolpyruvate ⇌ UDP-N-acetyl-3-O-(1-carboxylatovinyl)-alpha-D-glucosamine + phosphate  (intracellular)
   Genes: APA22_03880
   KEGG R00660

20. N-acetylmuramate 6-phosphate hydro-lyase (N-acetyl-D-glucosamine 6-phosphate forming), EC 4.2.1.126
   (R)-lactate + N-acetyl-D-glucosamine 6-phosphate ⇌ N-acetyl-beta-muramate 6-phosphate + H2O  (intracellular)
   Genes: APA22_04290
   KEGG R08555

21. chitobiose N-acetylglucosaminohydrolase, EC 3.2.1.52
   N,N'-diacetylchitobiose + H2O ⇌ 2 N-acetyl-D-glucosamine  (intracellular)
   Genes: APA22_04270
   KEGG R00022, R06141